(bigg2-clos)-(iHN637).seqplus (SystemsBioinformatics/metadraft): Pantothenate and CoA biosynthesis
Organism: an organism or community that the file does not name
9 reactions and 5 genes.

reaction | equation | compartment | EC | gene rule | PMID
MOHMT: 3-methyl-2-oxobutanoate hydroxymethyltransferase | H2O + 3-Methyl-2-oxobutanoate + 5,10-Methylenetetrahydrofolate => 2-Dehydropantoate + 5,6,7,8-Tetrahydrofolate | cytosol | 2.1.2.11 | - | -
DPR: 2-dehydropantoate 2-reductase | 2-Dehydropantoate + NADPH + H+ => (R)-Pantoate + NADP+ | cytosol | 1.1.1.169 | CLJU_RS08690 | -
PANTS: Pantothenate synthase | Beta-Alanine + (R)-Pantoate + ATP => (R)-Pantothenate + Diphosphate + H+ + AMP | cytosol | 6.3.2.1 | - | -
PNTK: Pantothenate kinase | ATP + (R)-Pantothenate => ADP + H+ + D-4'-Phosphopantothenate | cytosol | 2.7.1.33 | CLJU_RS20455 | -
PPNCL2: Phosphopantothenate-cysteine ligase | CTP + L-Cysteine + D-4'-Phosphopantothenate => Diphosphate + H+ + N-((R)-4-Phosphopantothenoyl)-L-cysteine + CMP | cytosol | 6.3.2.5 | CLJU_RS06155 | -
PPCDC: Phosphopantothenoylcysteine decarboxylase | H+ + N-((R)-4-Phosphopantothenoyl)-L-cysteine => CO2 + Pantetheine 4'-phosphate | cytosol | 4.1.1.36 | CLJU_RS06155 | -
PTPATi: Pantetheine-phosphate adenylyltransferase | H+ + ATP + Pantetheine 4'-phosphate => Diphosphate + Dephospho-CoA | cytosol | 2.7.7.3 | CLJU_RS06240 | -
DPCOAK: Dephospho-CoA kinase | Dephospho-CoA + ATP => ADP + H+ + CoA | cytosol | 2.7.1.24 | CLJU_RS16560 | -
ASP1DC: Aspartate 1-decarboxylase | L-Aspartate + H+ => Beta-Alanine + CO2 | cytosol | 4.1.1.11, 4.1.1.15 | - | -